One subsystem of Model Exported from COBRA Toolbox (hongzhonglu/yeast_GEM_multi_omics_analysis), a genome-scale metabolic model of Saccharomyces cerevisiae S288C: 14 reactions and 1 gene.

1. H2O transport, cytoplasm-vacuolar membrane
   H2O (s_0803) ⇌ H2O (s_2976)  (cytoplasm)

2. phosphate transport, cytoplasm-vacuolar membrane
   phosphate (s_1322) ⇌ phosphate (s_2977)  (cytoplasm)
   Genes: PHO91 [YNR013C]

3. H+ transport, cytoplasm-vacuolar membrane
   H+ (s_0794) ⇌ H+ (s_3164)  (cytoplasm)

4. ATP transport, cytoplasm-vacuolar membrane
   ATP (s_0434) ⇌ ATP (s_3341)  (cytoplasm)

5. ADP transport, cytoplasm-vacuolar membrane
   ADP (s_0394) ⇌ ADP (s_3342)  (cytoplasm)

6. carbon dioxide transport, cytoplasm-vacuolar membrane
   CO2 (s_0456) ⇌ CO2 (s_3165)  (cytoplasm)

7. 1-phosphatidyl-1D-myo-inositol 3,5-bisphosphate (1-16:0, 2-16:1) transport, vacuolar membrane-cytoplasm
   1-phosphatidyl-1D-myo-inositol 3,5-bisphosphate (1-16:0, 2-16:1) (s_3416) ⇌ 1-phosphatidyl-1D-myo-inositol 3,5-bisphosphate (1-16:0, 2-16:1) (s_3600)  (cytoplasm)

8. 1-phosphatidyl-1D-myo-inositol 3,5-bisphosphate (1-16:1, 2-16:1) transport, vacuolar membrane-cytoplasm
   1-phosphatidyl-1D-myo-inositol 3,5-bisphosphate (1-16:1, 2-16:1) (s_3417) ⇌ 1-phosphatidyl-1D-myo-inositol 3,5-bisphosphate (1-16:1, 2-16:1) (s_3601)  (cytoplasm)

9. 1-phosphatidyl-1D-myo-inositol 3,5-bisphosphate (1-18:0, 2-16:1) transport, vacuolar membrane-cytoplasm
   1-phosphatidyl-1D-myo-inositol 3,5-bisphosphate (1-18:0, 2-16:1) (s_3418) ⇌ 1-phosphatidyl-1D-myo-inositol 3,5-bisphosphate (1-18:0, 2-16:1) (s_3602)  (cytoplasm)

10. 1-phosphatidyl-1D-myo-inositol 3,5-bisphosphate (1-18:1, 2-16:1) transport, vacuolar membrane-cytoplasm
   1-phosphatidyl-1D-myo-inositol 3,5-bisphosphate (1-18:1, 2-16:1) (s_3419) ⇌ 1-phosphatidyl-1D-myo-inositol 3,5-bisphosphate (1-18:1, 2-16:1) (s_3603)  (cytoplasm)

11. 1-phosphatidyl-1D-myo-inositol 3,5-bisphosphate (1-16:0, 2-18:1) transport, vacuolar membrane-cytoplasm
   1-phosphatidyl-1D-myo-inositol 3,5-bisphosphate (1-16:0, 2-18:1) (s_3420) ⇌ 1-phosphatidyl-1D-myo-inositol 3,5-bisphosphate (1-16:0, 2-18:1) (s_3604)  (cytoplasm)

12. 1-phosphatidyl-1D-myo-inositol 3,5-bisphosphate (1-16:1, 2-18:1) transport, vacuolar membrane-cytoplasm
   1-phosphatidyl-1D-myo-inositol 3,5-bisphosphate (1-16:1, 2-18:1) (s_3421) ⇌ 1-phosphatidyl-1D-myo-inositol 3,5-bisphosphate (1-16:1, 2-18:1) (s_3605)  (cytoplasm)

13. 1-phosphatidyl-1D-myo-inositol 3,5-bisphosphate (1-18:0, 2-18:1) transport, vacuolar membrane-cytoplasm
   1-phosphatidyl-1D-myo-inositol 3,5-bisphosphate (1-18:0, 2-18:1) (s_3422) ⇌ 1-phosphatidyl-1D-myo-inositol 3,5-bisphosphate (1-18:0, 2-18:1) (s_3606)  (cytoplasm)

14. 1-phosphatidyl-1D-myo-inositol 3,5-bisphosphate (1-18:1, 2-18:1) transport, vacuolar membrane-cytoplasm
   1-phosphatidyl-1D-myo-inositol 3,5-bisphosphate (1-18:1, 2-18:1) (s_3423) ⇌ 1-phosphatidyl-1D-myo-inositol 3,5-bisphosphate (1-18:1, 2-18:1) (s_3607)  (cytoplasm)

Subsystem: Transport [c, vm]